Steroid hormone biosynthesis in Streptomyces albus J1074
Subsystem of KEGG-1 (Salb-GEM), a genome-scale metabolic model of Streptomyces albus J1074. It holds 11 reactions and 13 genes.

- NAD+ + Testosterone ⇌ NADH + H+ + Androstenedione in the system. testosterone:NAD+ 17-oxidoreductase (EC 1.1.1.51, 1.1.1.239), encoded by WP_003951438.1 or WP_003947165.1 or WP_003948181.1 or WP_003948717.1. Included by getKEGGModelFromOrganism (using HMMs)
- NADP+ + Testosterone ⇌ NADPH + H+ + Androstenedione in the system. testosterone:NADP+ 17-oxidoreductase (EC 1.1.1.51, 1.1.1.64), encoded by WP_003951438.1 or WP_003947165.1 or WP_003948181.1 or WP_003948717.1. Included by getKEGGModelFromOrganism (using HMMs)
- NAD+ + Estradiol-17beta ⇌ NADH + H+ + Estrone in the system. Estradiol-17beta:NAD+ 17-oxidoreductase (EC 1.1.1.51, 1.1.1.62), encoded by WP_003951438.1 or WP_003947165.1 or WP_003948181.1 or WP_003948717.1. Included by getKEGGModelFromOrganism (using HMMs)
- NADP+ + Estradiol-17beta ⇌ NADPH + H+ + Estrone in the system. Estradiol-17beta:NADP+ 17-oxidoreductase (EC 1.1.1.51, 1.1.1.62), encoded by WP_003951438.1 or WP_003947165.1 or WP_003948181.1 or WP_003948717.1. Included by getKEGGModelFromOrganism (using HMMs)
- NADH + H+ + Dehydroepiandrosterone → NAD+ + Androstenediol in the system. Androst-5-ene-3beta,17beta-diol:NAD+ oxidoreductase (EC 1.1.1.51), encoded by WP_003951438.1 or WP_003947165.1 or WP_003948181.1 or WP_003948717.1. Included by getKEGGModelFromOrganism (using HMMs)
- NADPH + H+ + Dehydroepiandrosterone → NADP+ + Androstenediol in the system. Androst-5-ene-3beta,17beta-diol:NADP+ oxidoreductase (EC 1.1.1.51), encoded by WP_003951438.1 or WP_003947165.1 or WP_003948181.1 or WP_003948717.1. Included by getKEGGModelFromOrganism (using HMMs)
- H2O + Estrone 3-sulfate → Sulfate + Estrone in the system. Estrone 3-sulfate sulfohydrolase (EC 3.1.6.1), encoded by WP_015508277.1. Included by getKEGGModelFromOrganism (using HMMs)
- NADH + H+ + Tetrahydrocortisone → NAD+ + Cortolone in the system. Cortolone:NAD+ oxidoreductase (EC 1.1.1.53), encoded by WP_003947246.1 or WP_003951438.1 or WP_015506940.1 or WP_003947165.1 or WP_003951344.1 or WP_003948181.1 or WP_015506942.1 or WP_003950303.1 or WP_003948717.1 or WP_003949132.1 or WP_003946893.1 or WP_078485244.1. Included by getKEGGModelFromOrganism (using HMMs)
- NADH + H+ + Urocortisol → NAD+ + Cortol in the system. Cortol:NAD+ oxidoreductase (EC 1.1.1.53), encoded by WP_003947246.1 or WP_003951438.1 or WP_015506940.1 or WP_003947165.1 or WP_003951344.1 or WP_003948181.1 or WP_015506942.1 or WP_003950303.1 or WP_003948717.1 or WP_003949132.1 or WP_003946893.1 or WP_078485244.1. Included by getKEGGModelFromOrganism (using HMMs)
- NADH + H+ + 3alpha,21-Dihydroxy-5beta-pregnane-11,20-dione → NAD+ + 3alpha,20alpha,21-Trihydroxy-5beta-pregnan-11-one in the system. 3alpha,20alpha,21-Trihydroxy-5beta-pregnane-11-one:NAD+ oxidoreductase (EC 1.1.1.53), encoded by WP_003947246.1 or WP_003951438.1 or WP_015506940.1 or WP_003947165.1 or WP_003951344.1 or WP_003948181.1 or WP_015506942.1 or WP_003950303.1 or WP_003948717.1 or WP_003949132.1 or WP_003946893.1 or WP_078485244.1. Included by getKEGGModelFromOrganism (using HMMs)
- NAD+ + Pregnanediol ⇌ NADH + H+ + Pregnanolone in the system. Pregnanediol:NAD+ oxidoreductase (EC 1.1.1.53), encoded by WP_003947246.1 or WP_003951438.1 or WP_015506940.1 or WP_003947165.1 or WP_003951344.1 or WP_003948181.1 or WP_015506942.1 or WP_003950303.1 or WP_003948717.1 or WP_003949132.1 or WP_003946893.1 or WP_078485244.1. Included by getKEGGModelFromOrganism (using HMMs)